Pathway: Purine metabolism - Helicobacter pylori F32
KEGG pathway heq00230
Organism: Helicobacter pylori F32 (Prokaryotes > Bacteria > Campylobacterota > Helicobacter)
The steps and any description are KEGG's general ones. This genome's genes are matched to them by orthology.
Class: Metabolism > Nucleotide metabolism

[Guanine ribonucleotide biosynthesis, IMP => GDP,GTP (module M00050, complete in this genome)]
(1) IMP => Xanthosine 5'-phosphate. IMP + NAD+ + H2O <=> Xanthosine 5'-phosphate + NADH + H+ (R01130, EC 1.1.1.205). Catalysed by IMP dehydrogenase: guaB (HPF32_0797).
(2) Xanthosine 5'-phosphate => GMP. ATP + Xanthosine 5'-phosphate + Ammonia <=> AMP + Diphosphate + GMP (R01230, EC 6.3.5.2). Catalysed by GMP synthase (glutamine-hydrolysing): guaA (HPF32_0363). Alternatively: ATP + Xanthosine 5'-phosphate + L-Glutamine + H2O <=> AMP + Diphosphate + GMP + L-Glutamate (R01231, EC 6.3.5.2). Catalysed by GMP synthase (glutamine-hydrolysing): guaA.
(3) GMP <=> GDP. ATP + GMP <=> ADP + GDP (R00332, EC 2.7.4.8). Catalysed by guanylate kinase: gmk (HPF32_0984).
(4) GDP <=> GTP. ATP + GDP <=> ADP + GTP (R00330, EC 2.7.4.6). Catalysed by nucleoside-diphosphate kinase: ndk (HPF32_0206).

[Adenine ribonucleotide biosynthesis, IMP => ADP,ATP (module M00049, complete in this genome)]
(1) IMP => N6-(1,2-Dicarboxyethyl)-AMP. GTP + IMP + L-Aspartate <=> GDP + Orthophosphate + N6-(1,2-Dicarboxyethyl)-AMP (R01135, EC 6.3.4.4). Catalysed by adenylosuccinate synthase: purA (HPF32_0264).
(2) N6-(1,2-Dicarboxyethyl)-AMP => AMP. N6-(1,2-Dicarboxyethyl)-AMP <=> Fumarate + AMP (R01083, EC 4.3.2.2). Catalysed by adenylosuccinate lyase: purB (HPF32_1049).
(3) AMP <=> ADP. ATP + AMP <=> 2 ADP (R00127, EC 2.7.4.3). Catalysed by adenylate kinase: adk (HPF32_0592).
(4) ADP <=> ATP. ATP + NDP <=> ADP + Nucleoside triphosphate (R00331, EC 2.7.4.6). Catalysed by nucleoside-diphosphate kinase: ndk.

[Deoxyribonucleotide biosynthesis, ADP/GDP/CDP/UDP => dATP/dGTP/dCTP/dUTP (module M00053, complete in this genome)]
(1) ADP => dADP. dADP + Thioredoxin disulfide + H2O <=> Thioredoxin + ADP (R02017, EC 1.17.4.1). Catalysed by ribonucleoside-diphosphate reductase alpha chain: nrdA (HPF32_0642); ribonucleoside-diphosphate reductase beta chain: nrdF (HPF32_1027).
(2) dADP <=> dATP. ATP + dADP <=> ADP + dATP (R01137, EC 2.7.4.6). Catalysed by nucleoside-diphosphate kinase: ndk.
(3) New starting compound: GDP => dGDP. dGDP + Thioredoxin disulfide + H2O <=> GDP + Thioredoxin (R02019, EC 1.17.4.1). Catalysed by ribonucleoside-diphosphate reductase alpha chain: nrdA; ribonucleoside-diphosphate reductase beta chain: nrdF.
(4) dGDP <=> dGTP. ATP + dGDP <=> ADP + dGTP (R01857, EC 2.7.4.6). Catalysed by nucleoside-diphosphate kinase: ndk.
(5) New starting compound: CDP => dCDP. dCDP + Thioredoxin disulfide + H2O <=> Thioredoxin + CDP (R02024, EC 1.17.4.1). Catalysed by ribonucleoside-diphosphate reductase alpha chain: nrdA; ribonucleoside-diphosphate reductase beta chain: nrdF.
(6) dCDP => dCTP. ATP + dCDP <=> ADP + dCTP (R02326, EC 2.7.4.6). Catalysed by nucleoside-diphosphate kinase: ndk.
(7) New starting compound: UDP => dUDP. dUDP + Thioredoxin disulfide + H2O <=> Thioredoxin + UDP (R02018, EC 1.17.4.1). Catalysed by ribonucleoside-diphosphate reductase alpha chain: nrdA; ribonucleoside-diphosphate reductase beta chain: nrdF.
(8) dUDP => dUTP. ATP + dUDP <=> ADP + dUTP (R02331, EC 2.7.4.6). Catalysed by nucleoside-diphosphate kinase: ndk.

[Guanine ribonucleotide degradation, GMP => Urate (module M00959, partly present)]
(1) GMP => Guanosine. GMP + H2O <=> Guanosine + Orthophosphate (R01227, EC 3.1.3.5). Catalysed by 5'/3'-nucleotidase: surE (HPF32_0426).
(2) Guanosine <=> Guanine. Guanosine + Orthophosphate <=> Guanine + alpha-D-Ribose 1-phosphate (R02147, EC 2.4.2.1). Catalysed by purine-nucleoside phosphorylase: deoD (HPF32_1112).
(3) Guanine => Xanthine. Reaction R01676. No gene is listed for this step.
(4) Xanthine => Urate. Reaction R02103 or R02107. No gene is listed for this step.

[Further reactions]
5-Phosphoribosylamine => 5'-Phosphoribosylglycinamide. ATP + 5-Phosphoribosylamine + Glycine <=> ADP + Orthophosphate + 5'-Phosphoribosylglycinamide (R04144, EC 6.3.4.13). Catalysed by phosphoribosylamine---glycine ligase: purD (HPF32_1148).
1-(5'-Phosphoribosyl)-5-amino-4-(N-succinocarboxamide)-imidazole <=> 1-(5'-Phosphoribosyl)-5-amino-4-imidazolecarboxamide. 1-(5'-Phosphoribosyl)-5-amino-4-(N-succinocarboxamide)-imidazole <=> Fumarate + 1-(5'-Phosphoribosyl)-5-amino-4-imidazolecarboxamide (R04559, EC 4.3.2.2). Catalysed by adenylosuccinate lyase: purB.
IMP => Inosine. IMP + H2O <=> Inosine + Orthophosphate (R01126, EC 3.1.3.5). Catalysed by 5'/3'-nucleotidase: surE.
AMP => Adenosine. AMP + H2O <=> Adenosine + Orthophosphate (R00183, EC 3.1.3.5). Catalysed by 5'/3'-nucleotidase: surE.
Inosine <=> Hypoxanthine. Inosine + Orthophosphate <=> Hypoxanthine + alpha-D-Ribose 1-phosphate (R01863, EC 2.4.2.1). Catalysed by purine-nucleoside phosphorylase: deoD.
D-Ribose 5-phosphate => 5-Phospho-alpha-D-ribose 1-diphosphate. ATP + D-Ribose 5-phosphate <=> AMP + 5-Phospho-alpha-D-ribose 1-diphosphate (R01049, EC 2.7.6.1). Catalysed by ribose-phosphate pyrophosphokinase: prsA (HPF32_0708).
1-(5'-Phosphoribosyl)-5-amino-4-imidazolecarboxamide <=> 5-Amino-4-imidazolecarboxyamide. 1-(5'-Phosphoribosyl)-5-amino-4-imidazolecarboxamide + Diphosphate <=> 5-Amino-4-imidazolecarboxyamide + 5-Phospho-alpha-D-ribose 1-diphosphate (R04378, EC 2.4.2.7). Catalysed by adenine phosphoribosyltransferase: apt (HPF32_0547).
Adenine <=> Deoxyadenosine. Deoxyadenosine + Orthophosphate <=> Adenine + 2-Deoxy-D-ribose 1-phosphate (R02557, EC 2.4.2.1). Catalysed by purine-nucleoside phosphorylase: deoD.
dAMP <=> dADP. ATP + dAMP <=> ADP + dADP (R01547, EC 2.7.4.3). Catalysed by adenylate kinase: adk.
dAMP <=> Deoxyadenosine. dAMP + H2O <=> Deoxyadenosine + Orthophosphate (R02088, EC 3.1.3.5). Catalysed by 5'/3'-nucleotidase: surE.
Deoxyinosine <=> Hypoxanthine. Deoxyinosine + Orthophosphate <=> Hypoxanthine + 2-Deoxy-D-ribose 1-phosphate (R02748, EC 2.4.2.1). Catalysed by purine-nucleoside phosphorylase: deoD.
AMP <=> Adenine. AMP + Diphosphate <=> Adenine + 5-Phospho-alpha-D-ribose 1-diphosphate (R00190, EC 2.4.2.7). Catalysed by adenine phosphoribosyltransferase: apt.
Adenosine <=> Adenine. Adenosine + Orthophosphate <=> Adenine + alpha-D-Ribose 1-phosphate (R01561, EC 2.4.2.1). Catalysed by purine-nucleoside phosphorylase: deoD.
Xanthine => Xanthosine 5'-phosphate. Xanthosine 5'-phosphate + Diphosphate <=> Xanthine + 5-Phospho-alpha-D-ribose 1-diphosphate (R02142, EC 2.4.2.22). Catalysed by xanthine phosphoribosyltransferase: gpt (HPF32_0701).
Xanthosine 5'-phosphate => Xanthosine. Xanthosine 5'-phosphate + H2O <=> Xanthosine + Orthophosphate (R02719, EC 3.1.3.5). Catalysed by 5'/3'-nucleotidase: surE.
Xanthosine <=> Xanthine. Xanthosine + Orthophosphate <=> Xanthine + alpha-D-Ribose 1-phosphate (R02297, EC 2.4.2.1). Catalysed by purine-nucleoside phosphorylase: deoD.
Urea => HCO3- + Ammonia. Urea + 2 H2O <=> HCO3- + 2 Ammonia (R13420, EC 3.5.1.5). Catalysed by urease subunit alpha: ureC (HPF32_0082); urease subunit gamma/beta: ureA (HPF32_0083).
ADP => P1,P4-Bis(5'-adenosyl)tetraphosphate. ADP + ATP <=> Orthophosphate + P1,P4-Bis(5'-adenosyl)tetraphosphate (R00126, EC 2.7.7.53). Catalysed by ATP adenylyltransferase: HPF32_0707.
GMP => IMP. IMP + Ammonia + NADP+ <=> GMP + NADPH + H+ (R01134, EC 1.7.1.7). Catalysed by GMP reductase: guaC (HPF32_0822).
Guanine => GMP. GMP + Diphosphate <=> Guanine + 5-Phospho-alpha-D-ribose 1-diphosphate (R01229, EC 2.4.2.22). Catalysed by xanthine phosphoribosyltransferase: gpt.
dGMP <=> Deoxyguanosine. dGMP + H2O <=> Deoxyguanosine + Orthophosphate (R01968, EC 3.1.3.5). Catalysed by 5'/3'-nucleotidase: surE.
dGMP <=> dGDP. ATP + dGMP <=> ADP + dGDP (R02090, EC 2.7.4.8). Catalysed by guanylate kinase: gmk.
N6-Succino-2-amino-2'-deoxyadenylate => dZMP. N6-Succino-2-amino-2'-deoxyadenylate <=> dZMP + Fumarate (R12851, EC 4.3.2.2). Catalysed by adenylosuccinate lyase: purB.
dZMP => dZDP. dZMP + ATP <=> dZDP + ADP (R12852, EC 2.7.4.8). Catalysed by guanylate kinase: gmk.
dZDP => dZTP. dZDP + ATP <=> dZTP + ADP (R12853, EC 2.7.4.6). Catalysed by nucleoside-diphosphate kinase: ndk.
Deoxyguanosine <=> Guanine. Deoxyguanosine + Orthophosphate <=> Guanine + 2-Deoxy-D-ribose 1-phosphate (R01969, EC 2.4.2.1). Catalysed by purine-nucleoside phosphorylase: deoD.
GTP => Guanosine 3'-diphosphate 5'-triphosphate. ATP + GTP <=> AMP + Guanosine 3'-diphosphate 5'-triphosphate (R00429, EC 2.7.6.5). Catalysed by GTP diphosphokinase / guanosine-3',5'-bis(diphosphate) 3'-diphosphatase: spoT (HPF32_0744).
Guanosine 3'-diphosphate 5'-triphosphate <=> Guanosine 3',5'-bis(diphosphate). Guanosine 3'-diphosphate 5'-triphosphate + H2O <=> Guanosine 3',5'-bis(diphosphate) + Orthophosphate (R03409, EC 3.6.1.11, 3.6.1.40). Catalysed by exopolyphosphatase / guanosine-5'-triphosphate,3'-diphosphate pyrophosphatase: gppA (HPF32_0287).
Guanosine 3',5'-bis(diphosphate) <=> GDP. Guanosine 3',5'-bis(diphosphate) + H2O <=> GDP + Diphosphate (R00336, EC 3.1.7.2). Catalysed by GTP diphosphokinase / guanosine-3',5'-bis(diphosphate) 3'-diphosphatase: spoT.
IDP <=> ITP. ATP + IDP <=> ADP + ITP (R00722, EC 2.7.4.6). Catalysed by nucleoside-diphosphate kinase: ndk.
alpha-D-Ribose 1-phosphate <=> D-Ribose 5-phosphate (R01057, EC 5.4.2.2, 5.4.2.7). Catalysed by phosphopentomutase: deoB (HPF32_1113); phosphomannomutase / phosphoglucomutase: algC (HPF32_1205).
dIDP <=> dITP. ATP + dIDP <=> ADP + dITP (R03530, EC 2.7.4.6). Catalysed by nucleoside-diphosphate kinase: ndk.
2',3'-Cyclic AMP => 3'-AMP. 2',3'-Cyclic AMP + H2O <=> 3'-AMP (R03537, EC 3.1.4.16). Catalysed by 2',3'-cyclic-nucleotide 2'-phosphodiesterase / 3'-nucleotidase: cpdB (HPF32_0116).
3'-AMP => Adenosine. 3'-AMP + H2O <=> Adenosine + Orthophosphate (R01562, EC 3.1.3.6). Catalysed by 2',3'-cyclic-nucleotide 2'-phosphodiesterase / 3'-nucleotidase: cpdB; 5'/3'-nucleotidase: surE.
2',3'-Cyclic GMP => Guanosine 3'-phosphate. 2',3'-Cyclic GMP + H2O <=> Guanosine 3'-phosphate (R05135, EC 3.1.4.16). Catalysed by 2',3'-cyclic-nucleotide 2'-phosphodiesterase / 3'-nucleotidase: cpdB.
Guanosine 3'-phosphate => Guanosine. Guanosine 3'-phosphate + H2O <=> Guanosine + Orthophosphate (R02148, EC 3.1.3.6). Catalysed by 2',3'-cyclic-nucleotide 2'-phosphodiesterase / 3'-nucleotidase: cpdB; 5'/3'-nucleotidase: surE.
Adenylyl sulfate => P1,P4-Bis(5'-adenosyl)tetraphosphate. Adenylyl sulfate + ATP <=> Sulfate + P1,P4-Bis(5'-adenosyl)tetraphosphate (R01618, EC 2.7.7.53). Catalysed by ATP adenylyltransferase: HPF32_0707.

[Modules complete in this genome]
Adenine ribonucleotide biosynthesis, IMP => ADP,ATP (M00049)
Guanine ribonucleotide biosynthesis, IMP => GDP,GTP (M00050)
Deoxyribonucleotide biosynthesis, ADP/GDP/CDP/UDP => dATP/dGTP/dCTP/dUTP (M00053)
PRPP biosynthesis, ribose-5P => PRPP (M00005)
